mbry_add_from_modelseed_4 (xinlia/BuildGEM): Selenocompound metabolism
Organism: Methylocystis bryophila
8 reactions.
The model file names no subsystems; reactions are grouped by the subsystem or pathway that their identifiers have in BiGG, VMH, KEGG or MetaCyc, so a group may be only a fragment of its pathway.

- Selenocysteine + AH2 => L-Alanine + Selenide + A in the cytosol. L-selenocysteine selenide-lyase (L-alanine-forming) (EC 4.4.1.16), no gene assigned.
- Selenide + 3 H2O + 3 NADP => Selenite + 3 NADPH + 4 H+ in the cytosol. Hydrogen selenide:NADP+ oxidoreductase (EC 1.8.1.-, 1.8.1.9), no gene assigned.
- Selenate + ATP => Adenylylselenate + PPi in the cytosol. ATP:selenate adenylyltransferase (EC 2.7.7.4), no gene assigned.
- Selenocystathionine + H2O => Selenohomocysteine + NH3 + Pyruvate in the cytosol. Selenocystathionine L-homocysteine-lyase (deaminating) (EC 4.4.1.8), no gene assigned.
- 5-Methyltetrahydropteroyltri-L-glutamate + Selenohomocysteine => Tetrahydropteroyltri-L-glutamate + Selenomethionine in the cytosol. 5-methyltetrahydropteroyltri-L-glutamate:L-selenohomocysteine Se-methyltransferase (EC 2.1.1.13, 2.1.1.14), no gene assigned.
- Selenomethionine + H2O => Methaneselenol + NH3 + 2-Oxobutyrate in the cytosol. Selenomethionine methanethiol-lyase (deaminating) (EC 4.4.1.1, 4.4.1.11), no gene assigned.
- tRNA(Met) + ATP + 2 H+ + Selenomethionine => Selenomethionyl-tRNA(Met) + PPi + AMP in the cytosol. Selenomethionine:tRNAMet ligase (AMP-forming) (EC 6.1.1.10), no gene assigned.
- Methylselenic acid + 2 NADPH + 3 H+ => 2 H2O + 2 NADP + Methaneselenol in the cytosol. methaneselenol:NADP+ oxidoreductase (EC 1.8.1.9), no gene assigned.